One subsystem of Path2Models BMID000000142625, a genome-scale metabolic model of Staphylococcus aureus (strain TW20 / 0582): 25 reactions and 26 genes.
The model assigns no subsystems; reactions are grouped by the KEGG pathway of their KEGG reaction, so a group may be only a fragment of its pathway. Arrows are two-way because the pipeline did not curate directions.

- H(+) + oxalatosuccinate(3-) <=> CO(2) + 2-oxoglutarate in the intracellular. oxalosuccinate carboxy-lyase (2-oxoglutarate-forming) (EC 1.1.1.41, 1.1.1.42, 4.1.1.-), encoded by SATW20_16840.
- 2 H(+) + CO(2) + 2 reduced ferredoxin + succinyl-CoA(5-) <=> CoA + 2 oxidized ferredoxin + 2-oxoglutarate in the intracellular. 2-oxoglutarate:ferredoxin oxidoreductase (decarboxylating) (EC 1.2.7.3), encoded by SATW20_12830 or SATW20_12840 or SATW20_10910 or SATW20_14130 or SATW20_14140 or SATW20_15150.
- 2 H(+) + 2-oxoglutarate + Thiamine diphosphate <=> CO(2) + 3-Carboxy-1-hydroxypropyl-ThPP in the intracellular. R00621 (EC 1.2.4.2), encoded by SATW20_14140 or SATW20_10910 or SATW20_12830 or SATW20_12840 or SATW20_14130 or SATW20_15150.
- [Dihydrolipoyllysine-residue succinyltransferase] S-succinyldihydrolipoyllysine + Thiamine diphosphate <=> 3-Carboxy-1-hydroxypropyl-ThPP + Enzyme N6-(lipoyl)lysine in the intracellular. R03316 (EC 1.2.4.2), encoded by SATW20_14140 or SATW20_10910 or SATW20_12830 or SATW20_12840 or SATW20_14130 or SATW20_15150.
- H(+) + [Dihydrolipoyllysine-residue acetyltransferase] S-acetyldihydrolipoyllysine + Thiamine diphosphate <=> 2-Hydroxyethyl-ThPP + Enzyme N6-(lipoyl)lysine in the intracellular. R03270 (EC 1.2.4.1), encoded by SATW20_10880 or SATW20_10890 or SATW20_10900 or SATW20_10910 or SATW20_15150.
- H(+) + H(+) + pyruvate + Thiamine diphosphate <=> CO(2) + 2-Hydroxyethyl-ThPP in the intracellular. pyruvate:thiamin diphosphate acetaldehydetransferase (decarboxylating) (EC 1.2.4.1, 2.2.1.6, 4.1.1.1), encoded by SATW20_10880 or SATW20_10890 or SATW20_21940 or SATW20_23450 or SATW20_10900 or SATW20_10910 or SATW20_15150.
- CO(2) + ADP + phosphoenolpyruvate <=> ATP + oxaloacetate in the intracellular. ATP:oxaloacetate carboxy-lyase (transphosphorylating;phosphoenolpyruvate-forming) (EC 4.1.1.49), encoded by SATW20_17800.
- H2O + acetyl-CoA(4-) + oxaloacetate <=> H(+) + CoA + citrate in the intracellular. acetyl-CoA:oxaloacetate C-acetyltransferase (thioester-hydrolysing) (EC 2.3.3.1, 2.3.3.3, 4.1.3.7), encoded by SATW20_16850.
- H2O + cis-aconitate(3-) <=> citrate in the intracellular. citrate hydro-lyase (cis-aconitate-forming) (EC 4.2.1.3, 4.2.1.4), encoded by SATW20_13510.
- CoA + citrate + ATP <=> acetyl-CoA(4-) + oxaloacetate + ADP + phosphate in the intracellular. acetyl-CoA:oxaloacetate C-acetyltransferase [(pro-S)-carboxymethyl-forming, ADP-phosphorylating] (EC 2.3.3.8, 4.1.3.6), encoded by SATW20_16850.
- dihydrolipoylprotein + acetyl-CoA(4-) <=> CoA + [Dihydrolipoyllysine-residue acetyltransferase] S-acetyldihydrolipoyllysine in the intracellular. acetyl-CoA:enzyme N6-(dihydrolipoyl)lysine S-acetyltransferase (EC 2.3.1.12), encoded by SATW20_10900 or SATW20_10880 or SATW20_10890 or SATW20_10910 or SATW20_15150.
- H(+) + CO(2) + reduced ferredoxin + acetyl-CoA(4-) <=> CoA + oxidized ferredoxin + pyruvate in the intracellular. pyruvate:ferredoxin 2-oxidoreductase (CoA-acetylating) (EC 1.2.7.-, 1.2.7.1), encoded by SATW20_02260 or SATW20_10880 or SATW20_10890 or SATW20_10900 or SATW20_10910 or SATW20_15150.
- pyruvate + ATP + bicarbonate <=> H(+) + oxaloacetate + ADP + phosphate in the intracellular. Pyruvate:carbon-dioxide ligase (ADP-forming) (EC 6.4.1.1), encoded by SATW20_11090.
- H(+) + oxaloacetate + GTP <=> CO(2) + GDP(2-) + phosphoenolpyruvate in the intracellular. GTP:oxaloacetate carboxy-lyase (adding GTP;phosphoenolpyruvate-forming) (EC 4.1.1.32), encoded by SATW20_17800.
- H(+) + CO(2) + phosphoenolpyruvate + IDP <=> ITP(3-) + oxaloacetate in the intracellular. ITP:oxaloacetate carboxy-lyase (adding ITP; phosphoenolpyruvate-forming) (EC 4.1.1.32, 4.1.1.49), encoded by SATW20_17800.
- H(+) + phosphate + IDP + succinyl-CoA(5-) <=> CoA + succinate(2-) + ITP(3-) in the intracellular. Succinate:CoA ligase (IDP-forming) (EC 6.2.1.4), encoded by SATW20_12390 or SATW20_12400.
- ADP + phosphate + succinyl-CoA(5-) <=> CoA + succinate(2-) + ATP in the intracellular. Succinate:CoA ligase (ADP-forming) (EC 6.2.1.4, 6.2.1.5), encoded by SATW20_12390 or SATW20_12400.
- H(+) + CoA + succinate(2-) + GTP <=> GDP(2-) + phosphate + succinyl-CoA(5-) in the intracellular. Succinate:CoA ligase (GDP-forming) (EC 6.2.1.4), encoded by SATW20_12390 or SATW20_12400.
- dihydrolipoylprotein + succinyl-CoA(5-) <=> CoA + [Dihydrolipoyllysine-residue succinyltransferase] S-succinyldihydrolipoyllysine in the intracellular. succinyl-CoA:enzyme N6-(dihydrolipoyl)lysine S-succinyltransferase (EC 2.3.1.61), encoded by SATW20_14130 or SATW20_10910 or SATW20_12830 or SATW20_12840 or SATW20_14140 or SATW20_15150.
- succinate(2-) + Ubiquinone <=> Ubiquinol + fumarate(2-) in the intracellular. Succinate:ubiquinone oxidoreductase (EC 1.3.5.1), encoded by SATW20_11410 or SATW20_11420 or SATW20_11430.
- H2O + fumarate(2-) <=> (S)-malate in the intracellular. (S)-malate hydro-lyase (fumarate-forming) (EC 4.2.1.2), encoded by SATW20_18450.
- NAD(+) + isocitrate(3-) <=> NADH(2-) + CO(2) + 2-oxoglutarate in the intracellular. Isocitrate:NAD+ oxidoreductase (decarboxylating) (EC 1.1.1.286, 1.1.1.41), encoded by SATW20_16840.
- H(+) + NADH(2-) + Enzyme N6-(lipoyl)lysine <=> dihydrolipoylprotein + NAD(+) in the intracellular. enzyme N6-(dihydrolipoyl)lysine:NAD+ oxidoreductase (EC 1.8.1.4), encoded by SATW20_10910 or SATW20_15150 or SATW20_12830 or SATW20_12840 or SATW20_14130 or SATW20_14140 or SATW20_15120 or SATW20_15130 or SATW20_15140 or SATW20_10880 or SATW20_10890 or SATW20_10900.
- H(+) + oxalatosuccinate(3-) + NADPH <=> NADP(+) + isocitrate(3-) in the intracellular. Isocitrate:NADP+ oxidoreductase (EC 1.1.1.42), encoded by SATW20_16840.
- H2O + cis-aconitate(3-) <=> isocitrate(3-) in the intracellular. isocitrate hydro-lyase (cis-aconitate-forming) (EC 4.2.1.3), encoded by SATW20_13510.

Genes: SATW20_10880, SATW20_10890, SATW20_21940, SATW20_23450, SATW20_10900, SATW20_10910, SATW20_15150, SATW20_12830, SATW20_12840, SATW20_14130, SATW20_14140, SATW20_15120, SATW20_15130, SATW20_15140, SATW20_17800, SATW20_12390, SATW20_12400, SATW20_16840, SATW20_18450, SATW20_13510, SATW20_16850, SATW20_11090, SATW20_02260, SATW20_11410, SATW20_11420, SATW20_11430

Subsystem: Citrate cycle (TCA cycle)